S. cerevisiae genome-scale model (desmondlun/MOST): Glycine, serine, and threonine metabolism
Organism: an organism or community that the file does not name
24 reactions.

1. Aspartokinase, EC 2.7.2.4
   ATP + L-aspartate => 4-phospho-L-aspartate + ADP  (cytosol)

2. Aspartate-semialdehyde dehydrogenase, EC 1.2.1.11
   4-phospho-L-aspartate + NADPH => L-aspartate 4-semialdehyde + NADP(+) + phosphate  (cytosol)

3. Homoserine dehydrogenase, EC 1.1.1.3
   L-aspartate 4-semialdehyde + NADH => L-homoserine + NAD(+)  (cytosol)

4. Homoserine kinase, EC 2.7.1.39
   ATP + L-homoserine => ADP + O-phospho-L-homoserine  (cytosol)

5. Threonine synthase, EC 4.2.3.1
   O-phospho-L-homoserine => L-threonine + phosphate  (cytosol)

6. L-threonine dehydratase, EC 4.3.1.19
   L-threonine => 2-oxobutanoate + NH3  (cytosol)

7. Threonine dehydrogenase, EC 1.1.1.103
   L-threonine + NAD(+) => acetate + glycine + NADH  (cytosol)

8. Aminomethyltransferase, mitochondrial, EC 2.1.2.10
   glycine + NAD(+) + tetrahydrofolate => 5,10-methylenetetrahydrofolate + CO2 + NADH + NH3  (cytosol)

9. Serine hydroxymethyltransferase, cytosolic, EC 2.1.2.1
   L-serine + tetrahydrofolate <=> 5,10-methylenetetrahydrofolate + glycine  (cytosol)

10. Low specificity L-threonine aldolase, EC 4.1.2.5
   acetaldehyde + glycine => L-threonine  (cytosol)

11. Alanine--glyoxylate aminotransferase 1, EC 2.6.1.44
   glyoxylate + L-alanine <=> glycine + pyruvate  (cytosol)

12. D-3-phosphoglycerate dehydrogenase 1, EC 1.1.1.95
   3-phospho-D-glycerate + NAD(+) => 3-phosphonooxypyruvate + NADH  (cytosol)

13. Phosphoserine aminotransferase, EC 2.6.1.52
   3-phosphonooxypyruvate + L-glutamate => 2-oxoglutarate + O-phosphoserine  (cytosol)

14. Phosphoserine phosphatase, EC 3.1.3.3
   O-phosphoserine => L-serine + phosphate  (cytosol)

15. L-serine dehydratase, EC 4.3.1.17
   L-serine => NH3 + pyruvate  (cytosol)

16. Cystathionine beta-synthase, EC 4.2.1.22
   homocysteine + L-serine => L-cystathionine  (cytosol)

17. L-serine dehydratase, EC 4.3.1.17
   L-serine => NH3 + pyruvate  (cytosol)

18. D-3-phosphoglycerate dehydrogenase 2, EC 1.1.1.95
   3-phospho-D-glycerate + NAD(+) => 3-phosphonooxypyruvate + NADH  (cytosol)

19. Homoserine dehydrogenase, EC 1.1.1.3
   L-aspartate 4-semialdehyde + NADPH => L-homoserine + NADP(+)  (cytosol)

20. Threonine dehydratase, mitochondrial, EC 4.3.1.19
   L-threonine => 2-oxobutanoate + NH3  (mitochondria)

21. Serine hydroxymethyltransferase, mitochondrial, EC 2.1.2.1
   L-serine + tetrahydrofolate <=> 5,10-methylenetetrahydrofolate + glycine  (mitochondria)

22. Aminomethyltransferase, mitochondrial, EC 2.1.2.10
   glycine [mitochondria] + NAD(+) [mitochondria] + tetrahydrofolate [mitochondria] => 5,10-methylenetetrahydrofolate [mitochondria] + CO2 [cytosol] + NADH [mitochondria] + NH3 [cytosol]

23. Glycine dehydrogenase [decarboxylating], mitochondrial, EC 1.4.4.2
   glycine + lipoamide <=> CO2 + S-aminomethyldihydrolipoylprotein  (mitochondria)

24. Phosphoinositide 3-phosphatase, EC 3.1.3.-
   1-phosphatidyl-1D-myo-inositol 3-phosphates => 1-phosphatidyl-1D-myo-inositols + phosphate  (cytosol)